AGORA2 Escherichia coli KTE173: Purine synthesis
Organism: Escherichia coli KTE173
13 reactions and 13 genes.

1. adenylsuccinate lyase (ADSL1r), EC 4.3.2.2
   N6-(1,2-Dicarboxyethyl)-AMP ⇌ AMP + Fumarate  (cytosol)
   Genes: (A133_RS06870 or WP_000423736.1) or (A133_RS06870 or WP_000423736.1)

2. adenylosuccinate lyase (ADSL2r), EC 4.3.2.2
   (S)-2-[5-Amino-1-(5-phospho-D-ribosyl)imidazole-4-carboxamido]succinate ⇌ 5-Amino-1-(5-Phospho-D-ribosyl)imidazole-4-carboxamide + Fumarate  (cytosol)
   Genes: (A133_RS06870 or WP_000423736.1) or (WP_000423736.1 or A133_RS06870)

3. Phosphoribosylaminoimidazolecarboxamide Formyltransferase (AICART), EC 2.1.2.3
   10-Formyltetrahydrofolate + 5-Amino-1-(5-Phospho-D-ribosyl)imidazole-4-carboxamide ⇌ 5-Formamido-1-(5-phospho-D-ribosyl)imidazole-4-carboxamide + 5,6,7,8-Tetrahydrofolate  (cytosol)
   Genes: 1181724.3.5125_12.peg

4. IMP Cyclohydrolase (IMPC), EC 2.1.2.3, 3.5.4.10
   H2O + IMP ⇌ 5-Formamido-1-(5-phospho-D-ribosyl)imidazole-4-carboxamide  (cytosol)
   Genes: 1181724.3.5125_12.peg

5. Glutamine Phosphoribosyldiphosphate Amidotransferase (GLUPRT), EC 2.4.2.14
   L-glutamine + H2O + 5-Phospho-alpha-D-ribose 1-diphosphate → L-glutamate + Diphosphate + 5-Phospho-beta-D-ribosylamine  (cytosol)
   Genes: 1181724.3.2910.peg

6. phosphoribosylglycinamide synthetase (PRAGS), EC 6.3.4.13
   ATP + Glycine + 5-Phospho-beta-D-ribosylamine → ADP + N1-(5-Phospho-D-ribosyl)glycinamide + H+ + phosphate  (cytosol)
   Genes: 1181724.3.5124.peg

7. phosphoribosylglycinamide formyltransferase, irreversible (GARFTi), EC 2.1.2.2
   10-Formyltetrahydrofolate + N1-(5-Phospho-D-ribosyl)glycinamide → N2-Formyl-N1-(5-phospho-D-ribosyl)glycinamide + H+ + 5,6,7,8-Tetrahydrofolate  (cytosol)
   Genes: 1181724.3.3145_3.peg

8. Phosphoribosylformylglycinamidine Synthase (PRFGS), EC 6.3.5.3
   ATP + N2-Formyl-N1-(5-phospho-D-ribosyl)glycinamide + L-glutamine + H2O → ADP + 2-(Formamido)-N1-(5-phospho-D-ribosyl)acetamidine + L-glutamate + H+ + phosphate  (cytosol)
   Genes: 1181724.3.3204_5_6.peg or 1181724.3.3204_5_6.peg

9. phosphoribosylaminoimidazole synthase (PRAIS), EC 6.3.3.1
   ATP + 2-(Formamido)-N1-(5-phospho-D-ribosyl)acetamidine → ADP + 5-amino-1-(5-phospho-D-ribosyl)imidazole + 2 H+ + phosphate  (cytosol)
   Genes: 1181724.3.3144_8.peg

10. Phosphoribosylaminoimidazole carboxylase (AIRC4), EC 4.1.1.21
   5-amino-1-(5-phospho-D-ribosyl)imidazole + ATP + Bicarbonate → 5-amino-1-(5-phospho-D-ribosyl)imidazole-4-carboxylate + ADP + H+ + phosphate  (cytosol)
   Genes: 1181724.3.1118_9.peg

11. phosphoribosylaminoimidazolesuccinocarboxamide synthase (PRASCSi), EC 6.3.2.6
   5-amino-1-(5-phospho-D-ribosyl)imidazole-4-carboxylate + L-aspartate + ATP → (S)-2-[5-Amino-1-(5-phospho-D-ribosyl)imidazole-4-carboxamido]succinate + ADP + H+ + phosphate  (cytosol)
   Genes: 1181724.3.3132_10.peg

12. GAR transformylase-T (GART), EC 2.1.2.-
   ATP + Formate + N1-(5-Phospho-D-ribosyl)glycinamide → ADP + N2-Formyl-N1-(5-phospho-D-ribosyl)glycinamide + H+ + phosphate  (cytosol)
   Genes: A133_RS12825 or WP_000173466.1

13. Insosine Kinase (INSK), EC 2.7.1.73
   ATP + Inosine → ADP + H+ + IMP  (cytosol)
   Genes: A133_RS18995